One subsystem of AGORA2 Bacteroides sp 3 1 23, a genome-scale metabolic model of Bacteroides sp 3 1 23, version 2.01: 12 reactions and 13 genes.

- N6-(1,2-Dicarboxyethyl)-AMP ⇌ AMP + Fumarate in the cytosol. adenylsuccinate lyase (EC 4.3.2.2), encoded by 457390.3.peg.3645.
- (S)-2-[5-Amino-1-(5-phospho-D-ribosyl)imidazole-4-carboxamido]succinate ⇌ 5-Amino-1-(5-Phospho-D-ribosyl)imidazole-4-carboxamide + Fumarate in the cytosol. adenylosuccinate lyase (EC 4.3.2.2), encoded by 457390.3.peg.3645.
- 10-Formyltetrahydrofolate + 5-Amino-1-(5-Phospho-D-ribosyl)imidazole-4-carboxamide ⇌ 5-Formamido-1-(5-phospho-D-ribosyl)imidazole-4-carboxamide + 5,6,7,8-Tetrahydrofolate in the cytosol. Phosphoribosylaminoimidazolecarboxamide Formyltransferase (EC 2.1.2.3), encoded by 457390.3.2995_12.peg or 457390.3.4749_12.peg.
- Water + IMP ⇌ 5-Formamido-1-(5-phospho-D-ribosyl)imidazole-4-carboxamide in the cytosol. IMP Cyclohydrolase (EC 2.1.2.3, 3.5.4.10), encoded by 457390.3.2995_12.peg.
- L-glutamine + Water + 5-Phospho-alpha-D-ribose 1-diphosphate → L-glutamate + Diphosphate + 5-Phospho-beta-D-ribosylamine in the cytosol. Glutamine Phosphoribosyldiphosphate Amidotransferase (EC 2.4.2.14), encoded by 457390.3.3818.peg or 457390.3.4621.peg.
- ATP + Glycine + 5-Phospho-beta-D-ribosylamine → ADP + N1-(5-Phospho-D-ribosyl)glycinamide + proton + hydrogenphosphate in the cytosol. phosphoribosylglycinamide synthetase (EC 6.3.4.13), encoded by 457390.3.2129.peg.
- 10-Formyltetrahydrofolate + N1-(5-Phospho-D-ribosyl)glycinamide → N2-Formyl-N1-(5-phospho-D-ribosyl)glycinamide + proton + 5,6,7,8-Tetrahydrofolate in the cytosol. phosphoribosylglycinamide formyltransferase, irreversible (EC 2.1.2.2), encoded by 457390.3.2507_3.peg or 457390.3.553_4.peg.
- ATP + N2-Formyl-N1-(5-phospho-D-ribosyl)glycinamide + L-glutamine + Water → ADP + 2-(Formamido)-N1-(5-phospho-D-ribosyl)acetamidine + L-glutamate + proton + hydrogenphosphate in the cytosol. Phosphoribosylformylglycinamidine Synthase (EC 6.3.5.3), encoded by 457390.3.4850_5_6.peg or 457390.3.4850_5_6.peg.
- ATP + 2-(Formamido)-N1-(5-phospho-D-ribosyl)acetamidine → ADP + 5-amino-1-(5-phospho-D-ribosyl)imidazole + 2 proton + hydrogenphosphate in the cytosol. phosphoribosylaminoimidazole synthase (EC 6.3.3.1), encoded by 457390.3.4373_8.peg.
- 5-amino-1-(5-phospho-D-ribosyl)imidazole + ATP + Bicarbonate → 5-amino-1-(5-phospho-D-ribosyl)imidazole-4-carboxylate + ADP + proton + hydrogenphosphate in the cytosol. Phosphoribosylaminoimidazole carboxylase (EC 4.1.1.21), encoded by 457390.3.3049_22.peg.
- 5-amino-1-(5-phospho-D-ribosyl)imidazole-4-carboxylate + L-aspartate + ATP → (S)-2-[5-Amino-1-(5-phospho-D-ribosyl)imidazole-4-carboxamido]succinate + ADP + proton + hydrogenphosphate in the cytosol. phosphoribosylaminoimidazolesuccinocarboxamide synthase (EC 6.3.2.6), encoded by 457390.3.4381_10.peg.
- ATP + Formate + N1-(5-Phospho-D-ribosyl)glycinamide → ADP + N2-Formyl-N1-(5-phospho-D-ribosyl)glycinamide + proton + hydrogenphosphate in the cytosol. GAR transformylase-T (EC 2.1.2.-), encoded by 457390.3.peg.553.

Subsystem: Purine synthesis